One subsystem of Methylococcus_capsulatus_Bath-GEM_v1.0 (mishakula-group/Dechloromonas_agitata_GSM), a genome-scale metabolic model of Methylococcus capsulatus str. Bath: 30 reactions and 44 genes.
The model file names no subsystems; reactions are grouped by the subsystem or pathway that their identifiers have in BiGG, VMH, KEGG or MetaCyc, so a group may be only a fragment of its pathway.

1. Calcium (Ca+2) transport out via proton antiport (periplasm)
   Ca(2+) [cytosol] + H(+) [periplasm] => Ca(2+) [periplasm] + H(+) [cytosol]
   Genes: MCA_RS02695 [MCA0545] or cax [MCA0142] or cax [MCA1907]

2. Calcium / sodium antiporter (1:1)
   Ca(2+) [cytosol] + Na(+) [periplasm] <=> Ca(2+) [periplasm] + Na(+) [cytosol]
   Genes: MCA_RS04185 [MCA0850]

3. Sodium transport out via proton antiport (cytoplasm to periplasm)
   H(+) [periplasm] + Na(+) [cytosol] => H(+) [cytosol] + Na(+) [periplasm]
   Genes: MCA_RS02695 [MCA0545] or nhaD [MCA1700] or nhaD [MCA1762] or nhaD [MCA2058] or nhaD [MCA2735]

4. Chloride transport out via proton antiport (2:1) (periplasm)
   2 Cl(-) [periplasm] + H(+) [cytosol] => 2 Cl(-) [cytosol] + H(+) [periplasm]
   Genes: clcA [MCA2509]

5. Iron (+2) transport in via permease (no H+)
   Fe2+ [periplasm] => Fe(2+) [cytosol]
   Genes: MCA_RS16805 [MCA0974] or MCA_RS16810 [MCA0975] or MCA_RS08505 [MCA1728] or MCA_RS11855 [MCA2417]

6. Magnesium (+2) transport in via diffusion
   Mg(2+) [periplasm] => Mg(2+) [cytosol]
   Genes: mgtE [MCA0108]

7. Magnesium (Mg+2) ABC transporter (ubtake, periplasm), EC 3.6.3.2
   ATP [cytosol] + H2O [cytosol] + Mg(2+) [periplasm] => ADP [cytosol] + H(+) [cytosol] + Mg(2+) [cytosol] + phosphate [cytosol]
   Genes: mgtA [MCA1929]

8. Diffusion NH3 between Periplasm and Cytosol
   Ammonium [periplasm] <=> Ammonium [cytosol]
   Genes: (MCA_RS01320 [MCA0268] and MCA_RS02425 [MCA0490] and MCA_RS10445 [MCA2136]) or MCA_RS07770 [MCA1581]

9. Nitrate transport in via nitrite antiport (periplasm)
   nitrite [cytosol] + nitrate [periplasm] <=> nitrite [periplasm] + nitrate [cytosol]
   Genes: MCA_RS02925 [MCA0589] or MCA_RS02950 [MCA0594]

10. Diffusion H2O between Periplasm and Cytosol
   dioxygen [periplasm] <=> dioxygen [cytosol]

11. Phosphate reversible transport via symport (periplasm)
   H(+) [periplasm] + phosphate [periplasm] <=> H(+) [cytosol] + phosphate [cytosol]
   Genes: MCA_RS04925 [MCA1005]

12. Phosphate transport via ABC system (uptake, periplasm), EC 3.6.3.27
   ATP [cytosol] + H2O [cytosol] + phosphate [periplasm] => ADP [cytosol] + H(+) [cytosol] + 2 phosphate [cytosol]
   Genes: pstC [MCA1072] and pstA [MCA1073] and pstB [MCA1074]

13. Sulfate transport via ABC system (periplasm), EC 3.6.3.25
   ATP [cytosol] + H2O [cytosol] + sulfate [periplasm] => ADP [cytosol] + H(+) [cytosol] + phosphate [cytosol] + sulfate [cytosol]
   Genes: MCA_RS05815 [MCA1181] and cysW [MCA1182] and cysT [MCA1183]

14. Thiosulfate transport via ABC system (periplasm), EC 3.6.3.25
   ATP [cytosol] + H2O [cytosol] + trioxidosulfanidosulfate(1-) [periplasm] => ADP [cytosol] + H(+) [cytosol] + phosphate [cytosol] + trioxidosulfanidosulfate(1-) [cytosol]
   Genes: MCA_RS05815 [MCA1181] and cysW [MCA1182] and cysT [MCA1183]

15. Presqualene-diphosphate synthase, EC 2.5.1.103, 2.5.1.21, 2.5.1.96
   2 Farnesyl diphosphate => diphosphate(3-) + presqualene diphosphate  (cytosol)
   Genes: MCA_RS04020 [MCA0813]

16. Cadmium (Cd+2) transport out via proton antiport (periplasm)
   2 Cadmium [cytosol] + H(+) [periplasm] => 2 Cadmium [periplasm] + H(+) [cytosol]
   Genes: MCA_RS00395 [MCA0079] or MCA_RS06115 [MCA1239] or MCA_RS06405 [MCA1298] or MCA_RS08700 [MCA1767] or MCA_RS04795 [MCA0978]

17. Cadmium (+2) transport in via permease (no H+)
   Cadmium [periplasm] => Cadmium [cytosol]
   Genes: MCA_RS16805 [MCA0974] or MCA_RS16810 [MCA0975] or MCA_RS08505 [MCA1728] or MCA_RS11855 [MCA2417]

18. Cobalt (Co+2) transport out via proton antiport (periplasm)
   2 Co(2+) [cytosol] + H(+) [periplasm] => 2 Co(2+) [periplasm] + H(+) [cytosol]
   Genes: MCA_RS00395 [MCA0079] or MCA_RS06115 [MCA1239] or MCA_RS06405 [MCA1298] or MCA_RS08700 [MCA1767] or MCA_RS04795 [MCA0978] or MCA_RS13310 [MCA2720]

19. Cobalt transport in via permease (no H+)
   Co(2+) [periplasm] => Co(2+) [cytosol]
   Genes: MCA_RS16805 [MCA0974] or MCA_RS16810 [MCA0975] or MCA_RS08505 [MCA1728] or MCA_RS11855 [MCA2417]

20. Copper (Cu+2) ABC transporter (periplasm), EC 3.6.3, 3.6.3.4
   ATP [cytosol] + Cu2+ [cytosol] + H2O [cytosol] => ADP [cytosol] + Cu2+ [periplasm] + H(+) [cytosol] + phosphate [cytosol]
   Genes: MCA_RS03480 [MCA0705] or MCA_RS10145 [MCA2072] or MCA_RS11085 [MCA2264]

21. Copper transport in via permease (no H+)
   Cu2+ [periplasm] => Cu2+ [cytosol]
   Genes: MCA_RS16810 [MCA0975] or MCA_RS08505 [MCA1728] or MCA_RS11855 [MCA2417]

22. Potassium ABC transporter (periplasm), EC 3.6.3.10, 3.6.3.12
   ATP [cytosol] + H2O [cytosol] + K(+) [periplasm] => ADP [cytosol] + H(+) [cytosol] + K(+) [cytosol] + phosphate [cytosol]
   Genes: kdpB [MCA2216] and kdpC [MCA2215] and kdpA [MCA2217]

23. Potassium transport out via proton antiport (periplasm)
   H(+) [periplasm] + K(+) [cytosol] => H(+) [cytosol] + K(+) [periplasm]
   Genes: MCA_RS02695 [MCA0545] or MCA_RS07485 [MCA1519] or MCA_RS08665 [MCA1760] or MCA_RS04560 [MCA0928]

24. Potassium transport in via proton symport (periplasm)
   H(+) [periplasm] + K(+) [periplasm] => H(+) [cytosol] + K(+) [cytosol]
   Genes: MCA_RS09985 [MCA2041] or MCA_RS04785 [MCA0976]

25. Manganese (Mn+2) transport out via proton antiport (periplasm)
   H(+) [periplasm] + Manganese(2+) [cytosol] => H(+) [cytosol] + Manganese(2+) [periplasm]
   Genes: MCA_RS08855 [MCA1801]

26. Manganese transport in via permease (no H+)
   Manganese(2+) [periplasm] => Manganese(2+) [cytosol]
   Genes: MCA_RS16805 [MCA0974] or MCA_RS16810 [MCA0975] or MCA_RS08505 [MCA1728] or MCA_RS11855 [MCA2417]

27. Nickel (Ni+2) transport out via proton antiport (periplasm)
   H(+) [periplasm] + 2 Nickel [cytosol] => H(+) [cytosol] + 2 Nickel [periplasm]
   Genes: MCA_RS13310 [MCA2720]

28. Nickel transport via ABC system (uptake, periplasm), EC 3.6.3.24
   ATP [cytosol] + H2O [cytosol] + Nickel [periplasm] => ADP [cytosol] + H(+) [cytosol] + Nickel [cytosol] + phosphate [cytosol]
   Genes: mgtA [MCA1929]

29. Zinc (Zn+2) transport out via proton antiport (periplasm)
   H(+) [periplasm] + 2 Zinc [cytosol] => H(+) [cytosol] + 2 Zinc [periplasm]
   Genes: MCA_RS00395 [MCA0079] or MCA_RS06115 [MCA1239] or MCA_RS06405 [MCA1298] or MCA_RS08700 [MCA1767] or MCA_RS04795 [MCA0978] or MCA_RS11390 [MCA2324]

30. Zinc transport in via permease (no H+)
   Zinc [periplasm] => Zinc [cytosol]
   Genes: MCA_RS16805 [MCA0974] or MCA_RS16810 [MCA0975] or MCA_RS08505 [MCA1728] or MCA_RS11855 [MCA2417]

Genes: MCA_RS02695, cax, MCA_RS04185, MCA_RS00395, MCA_RS06115, MCA_RS06405, MCA_RS08700, MCA_RS04795, MCA_RS16805, MCA_RS16810, MCA_RS08505, MCA_RS11855, clcA, MCA_RS13310, MCA_RS03480, MCA_RS10145, MCA_RS11085, kdpB, kdpC, kdpA, MCA_RS09985, MCA_RS04785, MCA_RS07485, MCA_RS08665, MCA_RS04560, mgtE, mgtA, MCA_RS08855, nhaD, MCA_RS01320, MCA_RS02425, MCA_RS10445, MCA_RS07770, MCA_RS02925, MCA_RS02950, MCA_RS04925, pstC, pstA, pstB, MCA_RS05815, cysW, cysT, MCA_RS11390, MCA_RS04020

Subsystem: Inorganic Ion Transport and Metabolism